Pathway: Ether lipid metabolism - Neisseria meningitidis alpha14 (cnl strain)
KEGG pathway nmi00565
Organism: Neisseria meningitidis alpha14 (cnl strain) (Prokaryotes > Bacteria > Betaproteobacteria > Neisseria)
Derived from the reference map by orthology, which does not show that the pathway is active here.
Class: Metabolism > Lipid metabolism

Reactions:
O-1-Alk-1-enyl-2-acyl-sn-glycero-3-phosphoethanolamine => 1-(1-Alkenyl)-sn-glycero-3-phosphoethanolamine. O-1-Alk-1-enyl-2-acyl-sn-glycero-3-phosphoethanolamine + H2O <=> 1-(1-Alkenyl)-sn-glycero-3-phosphoethanolamine + Carboxylate (R07379, EC 3.1.1.4). Catalysed by phospholipase A1/A2: NMO_1578.
1-Radyl-2-acyl-sn-glycero-3-phosphocholine => 1-Organyl-2-lyso-sn-glycero-3-phosphocholine. 1-Radyl-2-acyl-sn-glycero-3-phosphocholine + H2O <=> 1-Organyl-2-lyso-sn-glycero-3-phosphocholine + Carboxylate (R07387, EC 3.1.1.4). Catalysed by phospholipase A1/A2: NMO_1578.
